Nitrotoluene degradation in Desulfobulbus propionicus (strain ATCC 33891 / DSM 2032 / 1pr3)
Subsystem of Path2Models BMID000000141534, a genome-scale metabolic model of Desulfobulbus propionicus (strain ATCC 33891 / DSM 2032 / 1pr3). It holds 5 reactions and 9 genes.
The model assigns no subsystems; reactions are grouped by the KEGG pathway of their KEGG reaction, so a group may be only a fragment of its pathway. Arrows are two-way because the pipeline did not curate directions.

- 2,4,6-triaminotoluene <=> 2,4-Diamino-6-hydroxylaminotoluene in the intracellular. R08035 (EC 1.8.99.3), encoded by Despr_2940 or Despr_2941.
- 2,4-Diamino-6-nitrotoluene <=> 2,4-Diamino-6-hydroxylaminotoluene in the intracellular. R08034 (EC 1.12.7.2, 1.12.99.6, 1.2.7.1, 1.2.7.4, 1.2.99.2, 2.1.1.245), encoded by Despr_2751 or Despr_3166 or Despr_1787 or Despr_1788 or Despr_3325 or Despr_3327.
- H2O + 2-hydroxylamino-4,6-dinitrotoluene + 2 NAD(+) <=> 2 H(+) + 2 NADH(2-) + 2,4,6-trinitrotoluene in the intracellular. R08042 (EC 1.-.-.-), encoded by Despr_2156.
- 2 H(+) + 2 NADH(2-) + 2,4,6-trinitrotoluene <=> 4-hydroxylamino-2,6-dinitrotoluene + H2O + 2 NAD(+) in the intracellular. R08017 (EC 1.-.-.-), encoded by Despr_2156.
- 2 H(+) + 2,4,6-trinitrotoluene + 2 NADPH <=> 4-hydroxylamino-2,6-dinitrotoluene + H2O + 2 NADP(+) in the intracellular. R08014 (EC 1.-.-.-, 1.7.1.-), encoded by Despr_2156.